Pathway: Biosynthesis of cofactors - Rhodococcus sp. BH4
KEGG pathway rhbh01240
Organism: Rhodococcus sp. BH4 (Prokaryotes > Bacteria > Actinomycetota > Rhodococcus)
The steps and any description are KEGG's general ones. This genome's genes are matched to them by orthology.
Only part of this genome's gene assignments is listed here.
Class: Pathway map

Tetrahydrofolate biosynthesis, GTP => THF (module M00126, complete in this genome)
1. GTP => Formamidopyrimidine nucleoside triphosphate. GTP + H2O <=> Formamidopyrimidine nucleoside triphosphate (R00428, EC 3.5.4.16). Catalysed by GTP cyclohydrolase IA: A0W34_03330.
2. Formamidopyrimidine nucleoside triphosphate => 2,5-Diaminopyrimidine nucleoside triphosphate. Formamidopyrimidine nucleoside triphosphate + H2O <=> 2,5-Diaminopyrimidine nucleoside triphosphate + Formate (R05046, EC 3.5.4.16). Catalysed by GTP cyclohydrolase IA: A0W34_03330.
3. 2,5-Diaminopyrimidine nucleoside triphosphate <=> 2,5-Diamino-6-(5'-triphosphoryl-3',4'-trihydroxy-2'-oxopentyl)-amino-4-oxopyrimidine (R05048, EC 3.5.4.16). Catalysed by GTP cyclohydrolase IA: A0W34_03330.
4. 2,5-Diamino-6-(5'-triphosphoryl-3',4'-trihydroxy-2'-oxopentyl)-amino-4-oxopyrimidine => 7,8-Dihydroneopterin 3'-triphosphate. 7,8-Dihydroneopterin 3'-triphosphate + H2O <=> 2,5-Diamino-6-(5'-triphosphoryl-3',4'-trihydroxy-2'-oxopentyl)-amino-4-oxopyrimidine (R04639, EC 3.5.4.16). Catalysed by GTP cyclohydrolase IA: A0W34_03330.
5. 7,8-Dihydroneopterin 3'-triphosphate => Dihydroneopterin phosphate. Reaction R04638.
6. Dihydroneopterin phosphate => 7,8-Dihydroneopterin. Reaction R04621.
Alternative to steps 5-6: 7,8-Dihydroneopterin 3'-triphosphate => 7,8-Dihydroneopterin. 7,8-Dihydroneopterin 3'-triphosphate + 3 H2O <=> 7,8-Dihydroneopterin + 3 Orthophosphate (R04620, EC 3.1.3.1). Catalysed by alkaline phosphatase: A0W34_09835; alkaline phosphatase D: A0W34_24265.
7. 7,8-Dihydroneopterin => 6-(Hydroxymethyl)-7,8-dihydropterin. 7,8-Dihydroneopterin <=> Glycolaldehyde + 6-(Hydroxymethyl)-7,8-dihydropterin (R03504, EC 4.1.2.25). Catalysed by 7,8-dihydroneopterin aldolase/epimerase/oxygenase: A0W34_03340.
8. 6-(Hydroxymethyl)-7,8-dihydropterin => 6-Hydroxymethyl-7,8-dihydropterin diphosphate. ATP + 6-(Hydroxymethyl)-7,8-dihydropterin <=> AMP + 6-Hydroxymethyl-7,8-dihydropterin diphosphate (R03503, EC 2.7.6.3). Catalysed by 2-amino-4-hydroxy-6-hydroxymethyldihydropteridine diphosphokinase: A0W34_03345.
9. From the product of step 7: 6-(Hydroxymethyl)-7,8-dihydropterin => Dihydropteroate. 6-(Hydroxymethyl)-7,8-dihydropterin + 4-Aminobenzoate <=> Dihydropteroate + H2O (R03066, EC 2.5.1.15). Catalysed by dihydropteroate synthase: A0W34_03335, A0W34_19935.
10. From the product of step 8: 6-Hydroxymethyl-7,8-dihydropterin diphosphate => Dihydropteroate. 6-Hydroxymethyl-7,8-dihydropterin diphosphate + 4-Aminobenzoate <=> Diphosphate + Dihydropteroate (R03067, EC 2.5.1.15). Catalysed by dihydropteroate synthase: A0W34_03335, A0W34_19935.
11. Dihydropteroate => Dihydrofolate. ATP + Dihydropteroate + L-Glutamate <=> ADP + Orthophosphate + Dihydrofolate (R02237, EC 6.3.2.12, 6.3.2.17). Catalysed by dihydrofolate synthase / folylpolyglutamate synthase: A0W34_18075.
12. Dihydrofolate <=> Tetrahydrofolate. Tetrahydrofolate + NAD+ <=> Dihydrofolate + NADH + H+ (R00936, EC 1.5.1.3). Catalysed by dihydrofolate reductase: A0W34_21420. Alternatively: Tetrahydrofolate + NADP+ <=> Dihydrofolate + NADPH + H+ (R00939, EC 1.5.1.3). Catalysed by dihydrofolate reductase: A0W34_21420.

Cobalamin biosynthesis, cobyrinate a,c-diamide => cobalamin (module M00122, complete in this genome)
1. Cob(II)yrinate a,c diamide => Adenosyl cobyrinate a,c diamide. Reaction R12184.
2. Adenosyl cobyrinate a,c diamide => Adenosyl cobyrinate hexaamide. Reaction R05225.
3. Adenosyl cobyrinate hexaamide => Adenosyl cobinamide. ATP + Adenosyl cobyrinate hexaamide + (R)-1-Aminopropan-2-ol <=> ADP + Orthophosphate + Adenosyl cobinamide (R07302, EC 6.3.1.10). Catalysed by adenosylcobinamide-phosphate synthase: A0W34_17400.
4. Adenosyl cobinamide => Adenosyl cobinamide phosphate. Adenosyl cobinamide + ATP <=> Adenosyl cobinamide phosphate + ADP (R05221, EC 2.7.1.156). Catalysed by adenosylcobinamide kinase / adenosylcobinamide-phosphate guanylyltransferase: A0W34_17115, A0W34_25655. Alternatively: Adenosyl cobinamide + GTP <=> Adenosyl cobinamide phosphate + GDP (R06558, EC 2.7.1.156). Catalysed by adenosylcobinamide kinase / adenosylcobinamide-phosphate guanylyltransferase: A0W34_17115, A0W34_25655.
Alternative to steps 3-4: Adenosyl cobyrinate hexaamide => Adenosyl cobinamide phosphate. Adenosyl cobyrinate hexaamide + D-1-Aminopropan-2-ol O-phosphate + ATP <=> Adenosyl cobinamide phosphate + ADP + Orthophosphate (R06529, EC 6.3.1.10). Catalysed by adenosylcobinamide-phosphate synthase: A0W34_17400.
5. Adenosyl cobinamide phosphate => Adenosine-GDP-cobinamide. Adenosyl cobinamide phosphate + GTP <=> Adenosine-GDP-cobinamide + Diphosphate (R05222, EC 2.7.7.62). Catalysed by adenosylcobinamide kinase / adenosylcobinamide-phosphate guanylyltransferase: A0W34_17115, A0W34_25655.
6. New starting compound: Dimethylbenzimidazole => N1-(5-Phospho-alpha-D-ribosyl)-5,6-dimethylbenzimidazole. Reaction R04148.
7. N1-(5-Phospho-alpha-D-ribosyl)-5,6-dimethylbenzimidazole => alpha-Ribazole. Reaction R04594.
8. Adenosine-GDP-cobinamide + alpha-Ribazole => Cobamide coenzyme. Cobamide coenzyme + GMP <=> Adenosine-GDP-cobinamide + alpha-Ribazole (R05223, EC 2.7.8.26). Catalysed by adenosylcobinamide-GDP ribazoletransferase: A0W34_17125.

NAD biosynthesis, aspartate => quinolinate => NAD (module M00115, complete in this genome)
1. L-Aspartate => Iminoaspartate. L-Aspartate + Oxygen <=> Iminoaspartate + Hydrogen peroxide (R00481, EC 1.4.3.16). Catalysed by L-aspartate oxidase: A0W34_16450.
2. Iminoaspartate => Quinolinate. Quinolinate + 2 H2O + Orthophosphate <=> Iminoaspartate + Glycerone phosphate (R04292, EC 2.5.1.72). Catalysed by quinolinate synthase: A0W34_16455.
3. Quinolinate => Nicotinate D-ribonucleotide. Nicotinate D-ribonucleotide + Diphosphate + CO2 <=> Quinolinate + 5-Phospho-alpha-D-ribose 1-diphosphate (R03348, EC 2.4.2.19). Catalysed by nicotinate-nucleotide pyrophosphorylase (carboxylating): A0W34_16445.
4. Nicotinate D-ribonucleotide => Deamino-NAD+. ATP + Nicotinate D-ribonucleotide <=> Diphosphate + Deamino-NAD+ (R03005, EC 2.7.7.18). Catalysed by nicotinate-nucleotide adenylyltransferase: A0W34_17965.
5. Deamino-NAD+ => NAD+. ATP + Deamino-NAD+ + Ammonia <=> AMP + Diphosphate + NAD+ (R00189, EC 6.3.1.5). Catalysed by NAD+ synthase: A0W34_11295.

Adenine ribonucleotide biosynthesis, IMP => ADP,ATP (module M00049, complete in this genome)
1. IMP => N6-(1,2-Dicarboxyethyl)-AMP. GTP + IMP + L-Aspartate <=> GDP + Orthophosphate + N6-(1,2-Dicarboxyethyl)-AMP (R01135, EC 6.3.4.4). Catalysed by adenylosuccinate synthase: A0W34_07040, A0W34_24320.
2. N6-(1,2-Dicarboxyethyl)-AMP => AMP. N6-(1,2-Dicarboxyethyl)-AMP <=> Fumarate + AMP (R01083, EC 4.3.2.2). Catalysed by adenylosuccinate lyase: A0W34_04890.
3. AMP => ADP. ATP + AMP <=> 2 ADP (R00127, EC 2.7.4.3). Catalysed by adenylate kinase: A0W34_09240.
4. ADP => ATP. ATP + NDP <=> ADP + Nucleoside triphosphate (R00331, EC 2.7.4.6). Catalysed by nucleoside-diphosphate kinase: A0W34_18065.

Lipoic acid biosynthesis, plants and bacteria, octanoyl-ACP => dihydrolipoyl-E2/H (module M00881, complete in this genome)
1. Octanoyl-[acp] => [Lipoyl-carrier protein E2]-N6-octanoyl-L-lysine. Octanoyl-[acp] + Lipoyl-carrier protein E2 <=> [Lipoyl-carrier protein E2]-N6-octanoyl-L-lysine + Acyl-carrier protein (R12427, EC 2.3.1.181). Catalysed by lipoyl(octanoyl) transferase: A0W34_17170.
2. [Lipoyl-carrier protein E2]-N6-octanoyl-L-lysine => Enzyme N6-(dihydrolipoyl)lysine. Reaction R12423.
3. From the substrate of step 1: Octanoyl-[acp] => [Glycine cleavage system H]-N6-octanoyl-L-lysine. Octanoyl-[acp] + Glycine cleavage system H <=> [Glycine cleavage system H]-N6-octanoyl-L-lysine + Acyl-carrier protein (R12428, EC 2.3.1.181). Catalysed by lipoyl(octanoyl) transferase: A0W34_17170.
4. [Glycine cleavage system H]-N6-octanoyl-L-lysine => Dihydrolipoylprotein. Reaction R12424.

Riboflavin biosynthesis, plants and bacteria, GTP => riboflavin/FMN/FAD (module M00125, partly present)
1. GTP => 2,5-Diamino-6-(5-phospho-D-ribosylamino)pyrimidin-4(3H)-one. GTP + 4 H2O <=> Formate + 2,5-Diamino-6-(5-phospho-D-ribosylamino)pyrimidin-4(3H)-one + 2 Orthophosphate (R00425, EC 3.5.4.25). Catalysed by 3,4-dihydroxy 2-butanone 4-phosphate synthase / GTP cyclohydrolase II: A0W34_14380.
2. 2,5-Diamino-6-(5-phospho-D-ribosylamino)pyrimidin-4(3H)-one => 5-Amino-6-(5'-phosphoribosylamino)uracil. 2,5-Diamino-6-(5-phospho-D-ribosylamino)pyrimidin-4(3H)-one + H2O <=> 5-Amino-6-(5'-phosphoribosylamino)uracil + Ammonia (R03459, EC 3.5.4.26). Catalysed by diaminohydroxyphosphoribosylaminopyrimidine deaminase / 5-amino-6-(5-phosphoribosylamino)uracil reductase: A0W34_14370.
3. 5-Amino-6-(5'-phosphoribosylamino)uracil => 5-Amino-6-(5'-phospho-D-ribitylamino)uracil. 5-Amino-6-(5'-phospho-D-ribitylamino)uracil + NADP+ <=> 5-Amino-6-(5'-phosphoribosylamino)uracil + NADPH + H+ (R03458, EC 1.1.1.193). Catalysed by diaminohydroxyphosphoribosylaminopyrimidine deaminase / 5-amino-6-(5-phosphoribosylamino)uracil reductase: A0W34_14370.
4. 5-Amino-6-(5'-phospho-D-ribitylamino)uracil => 5-Amino-6-(1-D-ribitylamino)uracil. Reaction R07280.
5. New starting compound: D-Ribulose 5-phosphate => L-3,4-Dihydroxybutan-2-one 4-phosphate. D-Ribulose 5-phosphate <=> L-3,4-Dihydroxybutan-2-one 4-phosphate + Formate (R07281, EC 4.1.99.12). Catalysed by 3,4-dihydroxy 2-butanone 4-phosphate synthase / GTP cyclohydrolase II: A0W34_14380.
6. 5-Amino-6-(1-D-ribitylamino)uracil + L-3,4-Dihydroxybutan-2-one 4-phosphate => 6,7-Dimethyl-8-(D-ribityl)lumazine. 5-Amino-6-(1-D-ribitylamino)uracil + L-3,4-Dihydroxybutan-2-one 4-phosphate <=> 6,7-Dimethyl-8-(D-ribityl)lumazine + 2 H2O + Orthophosphate (R04457, EC 2.5.1.78). Catalysed by 6,7-dimethyl-8-ribityllumazine synthase: A0W34_14385, A0W34_19145.
7. 6,7-Dimethyl-8-(D-ribityl)lumazine => Riboflavin. 2 6,7-Dimethyl-8-(D-ribityl)lumazine <=> Riboflavin + 5-Amino-6-(1-D-ribitylamino)uracil (R00066, EC 2.5.1.9). Catalysed by riboflavin synthase: A0W34_14375.
8. Riboflavin => FMN. ATP + Riboflavin <=> ADP + FMN (R00549, EC 2.7.1.26). Catalysed by riboflavin kinase / FMN adenylyltransferase: A0W34_12475.
9. FMN => FAD. ATP + FMN <=> Diphosphate + FAD (R00161, EC 2.7.7.2). Catalysed by riboflavin kinase / FMN adenylyltransferase: A0W34_12475.

Menaquinone biosynthesis, chorismate (+ polyprenyl-PP) => menaquinol (module M00116, partly present)
1. Chorismate <=> Isochorismate. Reaction R01717.
2. Isochorismate => 2-Succinyl-5-enolpyruvyl-6-hydroxy-3-cyclohexene-1-carboxylate. Isochorismate + 2-Oxoglutarate <=> 2-Succinyl-5-enolpyruvyl-6-hydroxy-3-cyclohexene-1-carboxylate + CO2 (R08165, EC 2.2.1.9). Catalysed by 2-succinyl-5-enolpyruvyl-6-hydroxy-3-cyclohexene-1-carboxylate synthase: A0W34_08380.
3. 2-Succinyl-5-enolpyruvyl-6-hydroxy-3-cyclohexene-1-carboxylate => (1R,6R)-6-Hydroxy-2-succinylcyclohexa-2,4-diene-1-carboxylate. Reaction R08166.
4. (1R,6R)-6-Hydroxy-2-succinylcyclohexa-2,4-diene-1-carboxylate => 2-Succinylbenzoate. 2-Succinylbenzoate + H2O <=> (1R,6R)-6-Hydroxy-2-succinylcyclohexa-2,4-diene-1-carboxylate (R04031, EC 4.2.1.113). Catalysed by o-succinylbenzoate synthase: A0W34_04760, A0W34_08360, A0W34_24055.
5. 2-Succinylbenzoate => 2-Succinylbenzoyl-CoA. ATP + 2-Succinylbenzoate + CoA <=> AMP + Diphosphate + 2-Succinylbenzoyl-CoA (R04030, EC 6.2.1.26). Catalysed by o-succinylbenzoate---CoA ligase: A0W34_08295, A0W34_30315.
6. 2-Succinylbenzoyl-CoA => 1,4-Dihydroxy-2-naphthoyl-CoA. 2-Succinylbenzoyl-CoA <=> 1,4-Dihydroxy-2-naphthoyl-CoA + H2O (R07263, EC 4.1.3.36). Catalysed by naphthoate synthase: A0W34_08350.
7. 1,4-Dihydroxy-2-naphthoyl-CoA => 1,4-Dihydroxy-2-naphthoate. 1,4-Dihydroxy-2-naphthoyl-CoA + H2O <=> 1,4-Dihydroxy-2-naphthoate + CoA (R07262, EC 3.1.2.28). Catalysed by 1,4-dihydroxy-2-naphthoyl-CoA hydrolase: A0W34_14845, A0W34_30440.
8. 1,4-Dihydroxy-2-naphthoate + all-trans-Polyprenyl diphosphate => Demethylmenaquinol. all-trans-Polyprenyl diphosphate + 1,4-Dihydroxy-2-naphthoate <=> Demethylmenaquinol + Diphosphate + CO2 (R10757, EC 2.5.1.74). Catalysed by 1,4-dihydroxy-2-naphthoate polyprenyltransferase: A0W34_08275.
9. Demethylmenaquinol => Menaquinol. Demethylmenaquinol + S-Adenosyl-L-methionine <=> Menaquinol + S-Adenosyl-L-homocysteine (R09736, EC 2.1.1.163). Catalysed by demethylmenaquinone methyltransferase / 2-methoxy-6-polyprenyl-1,4-benzoquinol methylase: A0W34_08395.

Molybdenum cofactor biosynthesis, GTP => molybdenum cofactor (module M00880, partly present)
1. GTP => (8S)-3',8-Cyclo-7,8-dihydroguanosine 5'-triphosphate. GTP + S-Adenosyl-L-methionine + Reduced acceptor <=> (8S)-3',8-Cyclo-7,8-dihydroguanosine 5'-triphosphate + 5'-Deoxyadenosine + L-Methionine + Acceptor (R09394, EC 4.1.99.22). Catalysed by GTP 3',8-cyclase: A0W34_11280.
2. (8S)-3',8-Cyclo-7,8-dihydroguanosine 5'-triphosphate => Precursor Z. (8S)-3',8-Cyclo-7,8-dihydroguanosine 5'-triphosphate + H2O <=> Precursor Z + Diphosphate (R11372, EC 4.6.1.17). Catalysed by cyclic pyranopterin monophosphate synthase: A0W34_11270.
3. Precursor Z => Molybdopterin. Precursor Z + 2 Thiocarboxy-[sulfur-carrier protein] <=> Molybdopterin + 2 Sulfur-carrier protein (R09395, EC 2.8.1.12). Catalysed by molybdopterin synthase catalytic subunit: A0W34_11265.
4. Molybdopterin => Adenylated molybdopterin. Reaction R09726.
5. Adenylated molybdopterin => Molybdoenzyme molybdenum cofactor. Adenylated molybdopterin + Molybdate <=> Molybdoenzyme molybdenum cofactor + AMP + H2O (R09735, EC 2.10.1.1). Catalysed by molybdopterin molybdotransferase: A0W34_10925, A0W34_11275, A0W34_21055.

Pyrimidine ribonucleotide biosynthesis, UMP => UDP/UTP,CDP/CTP (module M00052, partly present)
1. UMP <=> UDP. ATP + UMP <=> ADP + UDP (R00158, EC 2.7.4.22). Catalysed by uridylate kinase: pyrH (A0W34_12005).
2. UDP <=> UTP. ATP + UDP <=> ADP + UTP (R00156, EC 2.7.4.6). Catalysed by nucleoside-diphosphate kinase: A0W34_18065.
3. UTP => CTP. Reaction R00571 or R00573.
4. CTP <=> CDP. ATP + CDP <=> ADP + CTP (R00570, EC 2.7.4.6). Catalysed by nucleoside-diphosphate kinase: A0W34_18065.

Further reactions
Cobalt-precorrin 8 <=> Cobyrinate (R05814, EC 5.4.99.60). Catalysed by precorrin-8X/cobalt-precorrin-8 methylmutase: cobH (A0W34_15010).
Precorrin 8X <=> Hydrogenobyrinate (R05177, EC 5.4.99.61). Catalysed by precorrin-8X/cobalt-precorrin-8 methylmutase: cobH.
Hydrogenobyrinate a,c diamide => Cob(II)yrinate a,c diamide. Hydrogenobyrinate a,c diamide + Cobalt ion + ATP + H2O <=> Cob(II)yrinate a,c diamide + Orthophosphate + ADP + H+ (R05227, EC 6.6.1.2). Catalysed by cobaltochelatase CobN: cobN (A0W34_15000).
(S)-4-Amino-5-oxopentanoate => 5-Aminolevulinate. 5-Aminolevulinate <=> (S)-4-Amino-5-oxopentanoate (R02272, EC 5.4.3.8). Catalysed by glutamate-1-semialdehyde 2,1-aminomutase: A0W34_08195.
3-Ketoglutaryl-[acp] methyl ester => 3-Hydroxyglutaryl-[acp] methyl ester. 3-Ketoglutaryl-[acp] methyl ester + NADPH + H+ <=> 3-Hydroxyglutaryl-[acp] methyl ester + NADP+ (R10116, EC 1.1.1.100). Catalysed by 3-oxoacyl-[acyl-carrier protein] reductase: A0W34_30470.
3-Ketopimeloyl-[acp] methyl ester => 3-Hydroxypimeloyl-[acp] methyl ester. 3-Ketopimeloyl-[acp] methyl ester + NADPH + H+ <=> 3-Hydroxypimeloyl-[acp] methyl ester + NADP+ (R10120, EC 1.1.1.100). Catalysed by 3-oxoacyl-[acyl-carrier protein] reductase: A0W34_30470.
1-Deoxy-D-xylulose 5-phosphate + Iminoglycine + Thiocarboxy-[sulfur-carrier protein] => 2-[(2R,5Z)-2-Carboxy-4-methylthiazol-5(2H)-ylidene]ethyl phosphate. 1-Deoxy-D-xylulose 5-phosphate + Iminoglycine + Thiocarboxy-[sulfur-carrier protein] <=> 2-[(2R,5Z)-2-Carboxy-4-methylthiazol-5(2H)-ylidene]ethyl phosphate + Sulfur-carrier protein + 2 H2O (R10247, EC 2.8.1.10). Catalysed by thiazole synthase: thiG (A0W34_07305).
2-Methoxy-6-all-trans-polyprenyl-1,4-benzoquinol => 5-Methoxy-2-methyl-3-(all-trans-polyprenyl)benzene-1,4-diol. S-Adenosyl-L-methionine + 2-Methoxy-6-all-trans-polyprenyl-1,4-benzoquinol <=> S-Adenosyl-L-homocysteine + 5-Methoxy-2-methyl-3-(all-trans-polyprenyl)benzene-1,4-diol (R09737, EC 2.1.1.201). Catalysed by demethylmenaquinone methyltransferase / 2-methoxy-6-polyprenyl-1,4-benzoquinol methylase: A0W34_08395.
D-Mannose 1-phosphate => GDP-mannose. GTP + D-Mannose 1-phosphate <=> Diphosphate + GDP-mannose (R00885, EC 2.7.7.13). Catalysed by mannose-1-phosphate guanylyltransferase: A0W34_10600.
Pantetheine 4'-phosphate => Dephospho-CoA. ATP + Pantetheine 4'-phosphate <=> Diphosphate + Dephospho-CoA (R03035, EC 2.7.7.3). Catalysed by pantetheine-phosphate adenylyltransferase: A0W34_11710.
Thiamin monophosphate => Thiamine. Thiamin monophosphate + H2O <=> Thiamine + Orthophosphate (R02135, EC 3.1.3.1). Catalysed by alkaline phosphatase: A0W34_09835.
L-Glutamine => Carbamoyl phosphate. 2 ATP + L-Glutamine + HCO3- + H2O <=> 2 ADP + Orthophosphate + L-Glutamate + Carbamoyl phosphate (R00575, EC 6.3.5.5). Catalysed by carbamoyl-phosphate synthase large subunit: carB (A0W34_14285).
N-Carbamoyl-L-aspartate => (S)-Dihydroorotate. (S)-Dihydroorotate + H2O <=> N-Carbamoyl-L-aspartate (R01993, EC 3.5.2.3). Catalysed by dihydroorotase: pyrC (A0W34_14270).
(2S)-Lactyl-2-diphospho-5'-guanosine + 7,8-Didemethyl-8-hydroxy-5-deazariboflavin => Coenzyme F420-0. 7,8-Didemethyl-8-hydroxy-5-deazariboflavin + (2S)-Lactyl-2-diphospho-5'-guanosine <=> Coenzyme F420-0 + GMP (R09398, EC 2.7.8.28). Catalysed by LPPG:FO 2-phospho-L-lactate transferase: A0W34_10620.
8-Amino-7-oxononanoate => 7,8-Diaminononanoate. S-Adenosyl-L-methionine + 8-Amino-7-oxononanoate <=> S-Adenosyl-4-methylthio-2-oxobutanoate + 7,8-Diaminononanoate (R03231, EC 2.6.1.62). Catalysed by adenosylmethionine---8-amino-7-oxononanoate aminotransferase: A0W34_16570.
(2R)-O-Phospho-3-sulfolactate => (2R)-3-Sulfolactate. (2R)-O-Phospho-3-sulfolactate + H2O <=> (2R)-3-Sulfolactate + Orthophosphate (R05789, EC 3.1.3.71). Catalysed by 2-phosphosulfolactate phosphatase: A0W34_27225.
L-Aspartate => beta-Alanine. L-Aspartate <=> beta-Alanine + CO2 (R00489, EC 4.1.1.11). Catalysed by aspartate 1-decarboxylase: A0W34_03370.
(R)-Pantoate + beta-Alanine => Pantothenate. ATP + (R)-Pantoate + beta-Alanine <=> AMP + Diphosphate + Pantothenate (R02473, EC 6.3.2.1). Catalysed by pantoate--beta-alanine ligase: A0W34_03365.
Dephospho-CoA => CoA. ATP + Dephospho-CoA <=> ADP + CoA (R00130, EC 2.7.1.24). Catalysed by dephospho-CoA kinase: coaE (A0W34_15850).
3-Aminopropanal => beta-Alanine. 3-Aminopropanal + NAD+ + H2O <=> beta-Alanine + NADH + H+ (R00904, EC 1.2.1.3). Catalysed by aldehyde dehydrogenase (NAD+): A0W34_02705, A0W34_05250, A0W34_16150, A0W34_23760, A0W34_29525, A0W34_30045, A0W34_30215, A0W34_30360.
5,10-Methylenetetrahydrofolate <=> 5,10-Methenyltetrahydrofolate. 5,10-Methylenetetrahydrofolate + NADP+ <=> 5,10-Methenyltetrahydrofolate + NADPH (R01220, EC 1.5.1.5). Catalysed by methylenetetrahydrofolate dehydrogenase (NADP+) / methenyltetrahydrofolate cyclohydrolase: A0W34_09935, A0W34_15955.
5,10-Methenyltetrahydrofolate <=> 10-Formyltetrahydrofolate. 5,10-Methenyltetrahydrofolate + H2O <=> 10-Formyltetrahydrofolate + H+ (R01655, EC 3.5.4.9). Catalysed by methylenetetrahydrofolate dehydrogenase (NADP+) / methenyltetrahydrofolate cyclohydrolase: A0W34_09935, A0W34_15955.
D-Ribose 5-phosphate + D-Glyceraldehyde 3-phosphate + L-Glutamine => Pyridoxal phosphate. D-Ribose 5-phosphate + D-Glyceraldehyde 3-phosphate + L-Glutamine <=> Pyridoxal phosphate + L-Glutamate + 3 H2O + Orthophosphate (R10089, EC 4.3.3.6). Catalysed by pyridoxal 5'-phosphate synthase pdxS subunit: A0W34_13810.
Chorismate => 4-Amino-4-deoxychorismate. Chorismate + L-Glutamine <=> 4-Amino-4-deoxychorismate + L-Glutamate (R01716, EC 2.6.1.85). Catalysed by para-aminobenzoate synthetase component II: A0W34_00140; para-aminobenzoate synthetase: A0W34_09115.
4-Amino-4-deoxychorismate => 4-Aminobenzoate. 4-Amino-4-deoxychorismate <=> 4-Aminobenzoate + Pyruvate (R05553, EC 4.1.3.38). Catalysed by 4-amino-4-deoxychorismate lyase: A0W34_23290.
Phylloquinone => Phylloquinol. Phylloquinone + NADH + H+ <=> Phylloquinol + NAD+ (R03816, EC 1.6.5.2). Catalysed by NAD(P)H dehydrogenase (quinone): A0W34_09770; NAD(P)H dehydrogenase (quinone): A0W34_07590, A0W34_21365.
GTP => 7,8-Dihydroneopterin 3'-triphosphate. GTP + H2O <=> 7,8-Dihydroneopterin 3'-triphosphate + Formate (R00424, EC 3.5.4.16). Catalysed by GTP cyclohydrolase IA: A0W34_03330.
Menaquinone => Menaquinol. Menaquinone + H+ + NADH <=> Menaquinol + NAD+ (R02964, EC 1.6.5.2). Catalysed by NAD(P)H dehydrogenase (quinone): A0W34_09770; NAD(P)H dehydrogenase (quinone): A0W34_07590, A0W34_21365.
NAD+ => NADP+. ATP + NAD+ <=> ADP + NADP+ (R00104, EC 2.7.1.23). Catalysed by NAD+ kinase: ppnK (A0W34_15605).
Dihydrofolate <=> Folate. Dihydrofolate + NAD+ <=> Folate + NADH + H+ (R02235, EC 1.5.1.3). Catalysed by dihydrofolate reductase: A0W34_21420.
Folate => Tetrahydrofolate. Tetrahydrofolate + 2 NAD+ <=> Folate + 2 NADH + 2 H+ (R00937, EC 1.5.1.3). Catalysed by dihydrofolate reductase: A0W34_21420.
Tetrahydrofolate <=> THF-L-glutamate. ATP + Tetrahydrofolate + L-Glutamate <=> ADP + Orthophosphate + THF-L-glutamate (R00942, EC 6.3.2.17). Catalysed by dihydrofolate synthase / folylpolyglutamate synthase: A0W34_18075.
Folate => Tetrahydrofolate. Tetrahydrofolate + 2 NADP+ <=> Folate + 2 NADPH + 2 H+ (R00940, EC 1.5.1.3). Catalysed by dihydrofolate reductase: A0W34_21420.
Dihydrofolate <=> Folate. Dihydrofolate + NADP+ <=> Folate + NADPH + H+ (R02236, EC 1.5.1.3). Catalysed by dihydrofolate reductase: A0W34_21420.
Thiamine => 5-(2-Hydroxyethyl)-4-methylthiazole + 4-Amino-5-hydroxymethyl-2-methylpyrimidine. Thiamine + H2O <=> 4-Amino-5-hydroxymethyl-2-methylpyrimidine + 5-(2-Hydroxyethyl)-4-methylthiazole + H+ (R02133, EC 3.5.99.2). Catalysed by thiaminase (transcriptional activator TenA): A0W34_25275.
5-(2-Hydroxyethyl)-4-methylthiazole => 4-Methyl-5-(2-phosphooxyethyl)thiazole. ATP + 5-(2-Hydroxyethyl)-4-methylthiazole <=> ADP + 4-Methyl-5-(2-phosphooxyethyl)thiazole (R04448, EC 2.7.1.50). Catalysed by hydroxyethylthiazole kinase: A0W34_17270.
Enzyme N6-(dihydrolipoyl)lysine <=> Enzyme N6-(lipoyl)lysine. Enzyme N6-(dihydrolipoyl)lysine + NAD+ <=> Enzyme N6-(lipoyl)lysine + NADH + H+ (R07618, EC 1.8.1.4). Catalysed by dihydrolipoyl dehydrogenase: A0W34_07575, A0W34_22055, A0W34_28840.
Nicotinamide => Nicotinate. Nicotinamide + H2O <=> Nicotinate + Ammonia (R01268, EC 3.5.1.19). Catalysed by nicotinamidase/pyrazinamidase: A0W34_18530.
Nicotinate => Nicotinate D-ribonucleotide. Nicotinate D-ribonucleotide + Diphosphate + ADP + Orthophosphate <=> Nicotinate + 5-Phospho-alpha-D-ribose 1-diphosphate + ATP + H2O + H+ (R01724, EC 6.3.4.21). Catalysed by nicotinate phosphoribosyltransferase: A0W34_18525.
3-(4-Hydroxyphenyl)pyruvate => Homogentisate. 3-(4-Hydroxyphenyl)pyruvate + Oxygen <=> Homogentisate + CO2 (R02521, EC 1.13.11.27). Catalysed by 4-hydroxyphenylpyruvate dioxygenase: A0W34_24310.
Reduced FMN => Dimethylbenzimidazole. Reduced FMN + Oxygen <=> Dimethylbenzimidazole + D-Erythrose 4-phosphate + H2O (R09083, EC 1.13.11.79). Catalysed by 5,6-dimethylbenzimidazole synthase: A0W34_11255.
7,8-Dihydrobiopterin => Tetrahydrobiopterin. Tetrahydrobiopterin + NADP+ <=> 7,8-Dihydrobiopterin + NADPH + H+ (R11765, EC 1.5.1.3). Catalysed by dihydrofolate reductase: A0W34_21420.
THF-polyglutamate <=> THF-polyglutamate. ATP + THF-polyglutamate(n) + L-Glutamate <=> ADP + Orthophosphate + THF-polyglutamate(n+1) (R04241, EC 6.3.2.17). Catalysed by dihydrofolate synthase / folylpolyglutamate synthase: A0W34_18075.

Modules complete in this genome
Tetrahydrofolate biosynthesis, GTP => THF (M00126)
Adenine ribonucleotide biosynthesis, IMP => ADP,ATP (M00049)
NAD biosynthesis, aspartate => quinolinate => NAD (M00115)
Coenzyme A biosynthesis, pantothenate => CoA (M00120)
Cobalamin biosynthesis, cobyrinate a,c-diamide => cobalamin (M00122)
Biotin biosynthesis, pimeloyl-ACP/CoA => biotin (M00123)
Lipoic acid biosynthesis, plants and bacteria, octanoyl-ACP => dihydrolipoyl-E2/H (M00881)
